KBase model GCF_001878675.1: Exchange and demand reactions
Organism: Virgibacillus halodenitrificans
118 reactions.

Boundary reactions, extracellular space, leaves the system: Gly-Gln; ARSENOBETAINE; Amylotriose; BET; Gly-Cys; Choline sulfate; Cytosine; D-Mannitol; L-methionine R-oxide; Deoxyguanosine; Acetoacetate; Gly-Met; Thymidine; Spermidine; Maltohexaose; Inosine; gly-asp-L; Vitamin B12; N-Acetyl-D-glucosamine; CELB; Butyro-betaine; Fumarate; Deoxycytidine; Gly-Phe; Butyrate; Ornithine; Glycerol-3-phosphate; Thiamin; D-Methionine; Sorbitol; Hg2+; Sucrose; Maltose; Nitrite; Ala-His; Adenosine; Uracil; Ursin; Uridine; Cys-Gly; L-Glutamine; L-Valine; Ala-Gln; Cd2+; Cbl; L-alanylglycine; Ala-Leu; BIOT; L-Methionine S-oxide; L-Glutamate; GLUM; L-Arabinose; Pb; L-Methionine; PAN; Allantoin; Arsenate; CO2; Succinate; Vitamin B12r; L-Arginine; Gly-Tyr; Carnitine; Riboflavin; (R)-3-Hydroxybutanoate; ala-L-asp-L; Gly-Leu; ala-L-glu-L; Nitrate; Ferrichrome; gly-glu-L; Cytidine; Deoxyadenosine; met-L-ala-L; L-Tyrosine; Deoxyinosine; L-Tryptophan; L-Leucine; 4-Hydroxy-benzylalcohol; Arsenite; gly-pro-L; Glycerol; Putrescine; TRHL; L-Proline; Deoxyuridine; Glycine; Salicin; L-Isoleucine; Dulcose; D-Mannose; XAN; HYXN; Choline; ala-L-Thr-L; crotonobetaine; gly-asn-L; D-Fructose.

Boundary reactions, extracellular space, both ways: Ca2+; O2; H+; Sulfate; Cl-; Mn2+; Molybdate; fe3; K+; Co2+; Phosphate; Cu2+; Zn2+; Mg; D-Glucose; NH3; Na+; H2O.

Boundary reactions, cytosol, leaves the system: Biomass; glycogen(n-1).